iECSP_1301 (pascalaldo/bigg_models_data): Methionine Metabolism
Organism: an organism or community that the file does not name
14 reactions and 13 genes.
The model file names no subsystems; reactions are grouped by the subsystem or pathway that their identifiers have in BiGG, VMH, KEGG or MetaCyc, so a group may be only a fragment of its pathway.

1. S-adenosylhomocysteine nucleosidase, EC 3.2.2.9
   S-Adenosyl-L-homocysteine + H2O => Adenine + S-Ribosyl-L-homocysteine  (cytosol)
   Genes: ECSP_0160

2. S-ribosylhomocysteine cleavage enzyme, EC 4.4.1.21
   S-Ribosyl-L-homocysteine => 4,5-dihydroxy-2,3-pentanedione + L-Homocysteine  (cytosol)
   Genes: ECSP_3634

3. 4,5-dihydroxy-2,3-pentanedione cyclization (spontaneous)
   4,5-dihydroxy-2,3-pentanedione => (2R,4S)-2-methyl-2,4-dihydroxydihydrofuran-3-one  (cytosol)
   Genes: none (spontaneous)

4. (2R,4S)-2-methyl-2,3,3,4-tetrahydroxytetrahydrofuran synthesis (spontaneous)
   H2O + (2R,4S)-2-methyl-2,4-dihydroxydihydrofuran-3-one => (2R,4S)-2-methyl-2,3,3,4-tetrahydroxytetrahydrofuran  (cytosol)
   Genes: none (spontaneous)

5. 4 5 dihydroxy 2 3 pentanedione cyclization spontaneous
   4,5-dihydroxy-2,3-pentanedione => H2O + 4-hydroxy-5-methyl-3-2H-furanone  (cytosol)
   Genes: none (spontaneous)

6. methionine synthase, EC 2.1.1.13
   5-Methyltetrahydrofolate + L-Homocysteine => H+ + L-Methionine + 5,6,7,8-Tetrahydrofolate  (cytosol)
   Genes: ECSP_5088 or ECSP_4884

7. methionine adenosyltransferase, EC 2.5.1.6
   ATP + H2O + L-Methionine => S-Adenosyl-L-methionine + Phosphate + Diphosphate  (cytosol)
   Genes: ECSP_3913

8. methionine oxidation (spontaneous)
   Hydrogen peroxide + L-Methionine => H2O + L-Methionine Sulfoxide  (cytosol)
   Genes: none (spontaneous)

9. L-methionine-S-oxide reductase, EC 1.8.4.13, 1.8.4.14
   L-Methionine Sulfoxide + Reduced thioredoxin => H2O + L-Methionine + Oxidized thioredoxin  (cytosol)
   Genes: (ECSP_5321 and ECSP_3529) or (ECSP_5321 and ECSP_4829)

10. methionine oxidation 2 (spontaneous)
   Hydrogen peroxide + L-Methionine => H2O + L-methionine-R-sulfoxide  (cytosol)
   Genes: none (spontaneous)

11. L-methionine-R-sulfoxide reductase, EC 1.8.4.14
   L-methionine-R-sulfoxide + Reduced thioredoxin => H2O + L-Methionine + Oxidized thioredoxin  (cytosol)
   Genes: (ECSP_2350 and ECSP_3529) or (ECSP_2350 and ECSP_4829)

12. homoserine O-succinyltransferase, EC 2.3.1.46
   L-Homoserine + Succinyl-CoA => CoA + O-Succinyl-L-homoserine  (cytosol)
   Genes: ECSP_5082

13. O-succinylhomoserine lyase (L-cysteine), EC 2.5.1.48
   L-Cysteine + O-Succinyl-L-homoserine => L-Cystathionine + H+ + Succinate  (cytosol)
   Genes: ECSP_5009

14. cystathionine b-lyase, EC 4.4.1.8
   L-Cystathionine + H2O => L-Homocysteine + Ammonium + Pyruvate  (cytosol)
   Genes: ECSP_2186 or ECSP_3984

Genes: ECSP_0160, ECSP_2186, ECSP_3984, ECSP_5082, ECSP_3913, ECSP_5088, ECSP_4884, ECSP_5321, ECSP_3529, ECSP_4829, ECSP_2350, ECSP_3634, ECSP_5009